One subsystem of 1515746.3 (emmamglass/ProbioticsAndWomensHealth), a genome-scale metabolic model of Shewanella mangrovi: 19 reactions and 24 genes.
The model file names no subsystems; reactions are grouped by the subsystem or pathway that their identifiers have in BiGG, VMH, KEGG or MetaCyc, so a group may be only a fragment of its pathway.
Gene identifiers with a prefix, such as sbl:Sbal_2241, appear to be sequence matches in KEGG and can belong to other species.

1. 6-phosphoglucose dehydrogenase, EC 1.1.1.49
   beta-D-Glucose 6-phosphate + NADP <=> 6-phospho-D-glucono-1-5-lactone + NADPH + H+  (cytosol)
   Genes: sbl:Sbal_2241

2. 6-Phosphogluconolactonase, EC 3.1.1.31
   H2O + 6-phospho-D-glucono-1-5-lactone <=> H+ + 6-Phospho-D-gluconate  (cytosol)
   Genes: tig:THII_1505 or skh:STH12_01493

3. Phosphogluconate Dehydrogenase (Decarboxylating), EC 1.1.1.351, 1.1.1.44
   6-Phospho-D-gluconate + NADP <=> D-Ribulose5-phosphate + NADPH + CO2  (cytosol)
   Genes: salg:BS332_14125 or mkr:MKOR_00050

4. Erythrose-4-Phosphate Epimerase, EC 5.1.3.1
   D-Ribulose5-phosphate <=> D-Xylulose5-phosphate  (cytosol)
   Genes: spl:Spea_0244

5. Transketolase, EC 2.2.1.1
   D-Xylulose5-phosphate + alpha-D-Ribose 5-phosphate <=> Sedoheptulose7-phosphate + Glyceraldehyde3-phosphate  (cytosol)
   Genes: sbj:CF168_04025

6. D-Fructose 6-phosphate:D-glyceraldehyde-3-phosphate glycolaldehyde transferase, EC 2.2.1.1
   D-Xylulose5-phosphate + D-Erythrose4-phosphate <=> 6-O-phosphonato-beta-D-fructofuranose + Glyceraldehyde3-phosphate  (cytosol)
   Genes: sbj:CF168_04025

7. 2-Dehydro-3-Deoxy-D-Gluconate-6-Phosphate D-Glyceraldehyde-3-Phosphate-Lyase, EC 4.1.2.-, 4.1.2.14
   2-Keto-3-deoxy-6-phosphogluconate <=> Pyruvate + Glyceraldehyde3-phosphate  (cytosol)
   Genes: colw:A3Q33_13255 or salg:BS332_18915

8. 2-Deoxy-D-Ribose-5-Phosphate Acetaldehyde-Lyase (D-Glyceraldehyde-3-Phosphate-Forming), EC 4.1.2.4
   deoxyribose-5-phosphate <=> Acetaldehyde + Glyceraldehyde3-phosphate  (cytosol)
   Genes: tid:Thein_0176 or salg:BS332_13100

9. Transaldolase, EC 2.2.1.2
   Glyceraldehyde3-phosphate + Sedoheptulose7-phosphate <=> D-fructose-6-phosphate + D-Erythrose4-phosphate  (cytosol)
   Genes: salg:BS332_00960

10. D-Xylulose 5-Phosphate D-Glyceraldehyde-3-Phosphate-Lyase (Adding Phosphate; Acetyl-Phosphate-Forming), EC 4.1.2.22, 4.1.2.9
   Phosphate + D-Xylulose5-phosphate => H2O + Glyceraldehyde3-phosphate + Acetylphosphate  (cytosol)
   Genes: salg:BS332_00950

11. 5-phosphoribose isomerase, EC 5.3.1.6
   ribose-5-phosphate <=> D-Ribulose5-phosphate  (cytosol)
   Genes: pcay:FRD00_24375 or she:Shewmr4_0974

12. 6-Phospho-D-gluconate hydro-lyase(2-dehydro-3-deoxy-6-phospho-D-gluconate-forming), EC 4.2.1.12
   6-Phospho-D-gluconate => H2O + 2-Dehydro-3-deoxy-D-galactonate 6-phosphate  (cytosol)
   Genes: salg:BS332_18920

13. ATP:2-dehydro-3-deoxy-D-gluconate 6-phosphotransferase, EC 2.7.1.45
   ATP + 2-keto-3-deoxygluconate <=> 2-Dehydro-3-deoxy-D-galactonate 6-phosphate + ADP + H+  (cytosol)
   Genes: avr:B565_2108

14. Phosphoglucomutase, EC 5.4.2.2, 5.4.2.7
   Ribose 1-phosphate <=> alpha-D-Ribose 5-phosphate  (cytosol)
   Genes: stur:STURON_00823 or salg:BS332_18170 or salg:BS332_13110

15. ATP:(R)-glycerate 2-phosphotransferase, EC 2.7.1.-, 2.7.1.165, 2.7.1.31
   ATP + Glycerate <=> ADP + H+ + 2-Phospho-D-glycerate  (cytosol)
   Genes: salg:BS332_15485

16. Ribokinase, EC 2.7.1.15
   D-Ribose + ATP <=> ADP + H+ + ribose-5-phosphate  (cytosol)
   Genes: erwi:GN242_00030 or ocm:CBP12_11825

17. 5-phosphoribose pyrophosphorylase, EC 2.7.6.1
   ATP + ribose-5-phosphate <=> AMP + H+ + PRPP  (cytosol)
   Genes: salg:BS332_01780

18. 2-Deoxy-D-ribose 1-phosphate 1,5-phosphomutase, EC 5.4.2.7
   deoxyribose-1-phosphate <=> deoxyribose-5-phosphate  (cytosol)
   Genes: salg:BS332_13110

19. Deoxyribokinase, EC 2.7.1.15
   ADP + H+ + deoxyribose-5-phosphate <=> Thyminose + ATP  (cytosol)
   Genes: erwi:GN242_00030 or ocm:CBP12_11825

Subsystem: Pentose phosphate pathway